# Cardiolipin Biosynthesis CL(18:2(9Z,12Z)/18:2(9Z,12Z)/18:0/18:2(9Z,12Z)) (SMP0217652)

Organism: Homo sapiens
Category: Metabolite Pathway / Metabolic

## Summary
Cardiolipin (CL) is an important component of the inner mitochondrial membrane where it constitutes about 20% of the total lipid composition. It is essential for the optimal function of numerous enzymes that are involved in mitochondrial energy metabolism (Wikipedia). Cardiolipin biosynthesis occurs mainly in the mitochondria, but there also exists an alternative synthesis route for CDP-diacylglycerol that takes place in the endoplasmic reticulum. This second route may supplement this pathway. All membrane-localized enzymes are coloured dark green in the image. First, dihydroxyacetone phosphate (or glycerone phosphate) from glycolysis is used by the cytosolic enzyme glycerol-3-phosphate dehydrogenase [NAD(+)] to synthesize sn-glycerol 3-phosphate. Second, the mitochondrial outer membrane enzyme glycerol-3-phosphate acyltransferase esterifies an acyl-group to the sn-1 position of sn-glycerol 3-phosphate to form 1-acyl-sn-glycerol 3-phosphate (lysophosphatidic acid or LPA). Third, the enzyme 1-acyl-sn-glycerol-3-phosphate acyltransferase converts LPA into phosphatidic acid (PA or 1,2-diacyl-sn-glycerol 3-phosphate) by esterifying an acyl-group to the sn-2 position of the glycerol backbone. PA is then transferred to the inner mitochondrial membrane to continue cardiolipin synthesis. Fourth, magnesium-dependent phosphatidate cytidylyltransferase catalyzes the conversion of PA into CDP-diacylglycerol. Fifth, CDP-diacylglycerol--glycerol-3-phosphate 3-phosphatidyltransferase synthesizes phosphatidylglycerophosphate (PGP). Sixth, phosphatidylglycerophosphatase and protein-tyrosine phosphatase dephosphorylates PGP to form phosphatidylglycerol (PG). Last, cardiolipin synthase catalyzes the synthesis of cardiolipin by transferring a phosphatidyl group from a second CDP-diacylglycerol to PG. It requires a divalent metal cation cofactor.

## References
PMID 16678169, PMID 21173190, PMID 22409430, PMID 18238778, PMID 16460752, PMID 24549054, PMID 7772607, PMID 14702039, PMID 17974005